The modle of strain K12 (y1zh2/the-GEM-of-Kosakonia): penicillin breakdown
Organism: an organism or community that the file does not name
3 reactions and 1 gene.
The model file names no subsystems; reactions are grouped by the subsystem or pathway that their identifiers have in BiGG, VMH, KEGG or MetaCyc, so a group may be only a fragment of its pathway.

- 6 Aminopenicillanic acid [extracellular space] <-> 6 Aminopenicillanic acid [periplasm]. 6 aminopenicillanic acid transport via outer membrane porin, encoded by orf03414.
- H2O + Penicillin G C16H18N2O4S <-> 6 Aminopenicillanic acid + Phenylacetic acid in the periplasm. Penicillin Amidase (EC 3.5.1.11), no gene assigned.
- Penicillin G C16H18N2O4S [extracellular space] <-> Penicillin G C16H18N2O4S [periplasm]. Penicillin transport via outer membrane porin, encoded by orf03414.